One subsystem of Escherichia fergusonii ATCC 35469 (cgj-tang/MAMBO_MCMC_run), a genome-scale metabolic model of Escherichia fergusonii ATCC 35469: 78 reactions and 49 genes.
The model file names no subsystems; reactions are grouped by the subsystem or pathway that their identifiers have in BiGG, VMH, KEGG or MetaCyc, so a group may be only a fragment of its pathway.

1. adenylate kinase, EC 2.7.4.3
   AMP + ATP <-> 2 ADP  (cytosol)
   Genes: 585054.5.peg.509

2. adentylate kinase (GTP), EC 2.7.4.3
   AMP + GTP <-> ADP + GDP  (cytosol)
   Genes: 585054.5.peg.509

3. adenylate cyclase, EC 4.6.1.1
   ATP -> 3',5'-cyclic AMP(1-) + Diphosphate  (cytosol)
   Genes: g.2499.peg.2143 or g.2499.peg.2885 or g.2499.peg.2143 or g.2499.peg.2885

4. 3',5'-cyclic-nucleotide phosphodiesterase, EC 3.1.4.17
   3',5'-cyclic AMP(1-) + Water -> AMP + proton  (cytosol)
   Genes: g.2499.peg.2312

5. ADPribose diphosphatase, EC 3.6.1.13
   ADPribose + Water -> AMP + 2 proton + alpha-D-Ribose 5-phosphate  (cytosol)
   Genes: g.2499.peg.2753

6. AMP nucleosidase, EC 3.2.2.4
   AMP + Water -> Adenine + alpha-D-Ribose 5-phosphate  (cytosol)
   Genes: g.2499.peg.1937

7. adenine deaminase, EC 3.5.4.2
   Adenine + Water + proton -> Hypoxanthine + Ammonium  (cytosol)
   Genes: g.2499.peg.3016

8. hypoxanthine dehydrogenase, EC 1.17.1.4
   Water + Hypoxanthine + Nicotinamide adenine dinucleotide -> proton + Nicotinamide adenine dinucleotide - reduced + Xanthine  (cytosol)
   Genes: g.2499.peg.1419

9. purine-nucleoside phosphorylase (Xanthosine), EC 3.4.2.1
   hydrogenphosphate + xanthosine <-> alpha-D-Ribose 1-phosphate + Xanthine  (cytosol)
   Genes: g.2499.peg.3131 or g.2499.peg.4335

10. purine-nucleoside phosphorylase (Adenosine), EC 3.4.2.1
   Adenosine + hydrogenphosphate <-> Adenine + alpha-D-Ribose 1-phosphate  (cytosol)
   Genes: g.2499.peg.3131 or g.2499.peg.4335

11. adenine phosphoribosyltransferase, EC 2.4.2.7
   Adenine + 5-Phospho-alpha-D-ribose 1-diphosphate -> AMP + Diphosphate  (cytosol)
   Genes: g.2499.peg.1824

12. purine-nucleoside phosphorylase (Deoxyadenosine), EC 3.4.2.1
   2-deoxyadenosine + hydrogenphosphate <-> 2-Deoxy-D-ribose 1-phosphate + Adenine  (cytosol)
   Genes: g.2499.peg.3131 or g.2499.peg.4335

13. deoxyuridine phosphorylase, EC 2.4.2.1, 2.4.2.2, 2.4.2.3
   Deoxyuridine + hydrogenphosphate <-> 2-Deoxy-D-ribose 1-phosphate + uracil  (cytosol)
   Genes: g.2499.peg.3131

14. purine-nucleoside phosphorylase (Deoxyguanosine), EC 3.4.2.1
   Deoxyguanosine + hydrogenphosphate <-> 2-Deoxy-D-ribose 1-phosphate + Guanine  (cytosol)
   Genes: g.2499.peg.3131 or g.2499.peg.4335

15. purine-nucleoside phosphorylase (Deoxyinosine), EC 3.4.2.1
   Deoxyinosine + hydrogenphosphate <-> 2-Deoxy-D-ribose 1-phosphate + Hypoxanthine  (cytosol)
   Genes: g.2499.peg.3131 or g.2499.peg.4335

16. thymidine phosphorylase, EC 2.4.2.4
   hydrogenphosphate + Thymidine <-> 2-Deoxy-D-ribose 1-phosphate + Thymine  (cytosol)
   Genes: g.2499.peg.3318

17. hypoxanthine phosphoribosyltransferase (Hypoxanthine), EC 2.4.2.8
   Hypoxanthine + 5-Phospho-alpha-D-ribose 1-diphosphate -> IMP + Diphosphate  (cytosol)
   Genes: g.2499.peg.719

18. 5'-nucleotidase (IMP), EC 3.1.3.5
   Water + IMP -> Inosine + hydrogenphosphate  (cytosol)
   Genes: g.2499.peg.3668 or g.2499.peg.2397

19. Inosine hydrolase, EC 3.2.2.8
   Water + Inosine -> Hypoxanthine + D-ribose  (cytosol)
   Genes: g.2499.peg.1309 or g.2499.peg.1764

20. purine-nucleoside phosphorylase (Inosine), EC 3.4.2.1
   Inosine + hydrogenphosphate <-> Hypoxanthine + alpha-D-Ribose 1-phosphate  (cytosol)
   Genes: g.2499.peg.3131 or g.2499.peg.4335

21. purine-nucleoside phosphorylase (Guanosine), EC 3.4.2.1
   Guanosine + hydrogenphosphate <-> Guanine + alpha-D-Ribose 1-phosphate  (cytosol)
   Genes: g.2499.peg.3131 or g.2499.peg.4335

22. guanine deaminase, EC 3.5.4.3
   Guanine + Water + proton -> Ammonium + Xanthine  (cytosol)
   Genes: g.2499.peg.29

23. guanine phosphoribosyltransferase, EC 2.4.2.8
   Guanine + 5-Phospho-alpha-D-ribose 1-diphosphate -> GMP + Diphosphate  (cytosol)
   Genes: g.2499.peg.719 or g.2499.peg.1136

24. guanylate kinase (GMP:ATP), EC 2.7.4.8
   ATP + GMP <-> ADP + GDP  (cytosol)
   Genes: g.2499.peg.3787 or g.2499.peg.3787

25. 5'-nucleotidase (GMP), EC 3.1.3.5
   GMP + Water -> Guanosine + hydrogenphosphate  (cytosol)
   Genes: g.2499.peg.2397 or g.2499.peg.3668

26. guanosine kinase, EC 2.7.1.73
   ATP + Guanosine -> ADP + GMP + proton  (cytosol)
   Genes: g.2499.peg.3744

27. pyrimidine-nucleoside phosphorylase (uracil), EC 2.4.2.2
   hydrogenphosphate + Uridine <-> alpha-D-Ribose 1-phosphate + uracil  (cytosol)
   Genes: g.2499.peg.2711

28. uracil phosphoribosyltransferase, EC 2.4.2.9
   5-Phospho-alpha-D-ribose 1-diphosphate + uracil -> Diphosphate + UMP  (cytosol)
   Genes: g.2499.peg.3600 and Unknown

29. 5'-nucleotidase (UMP), EC 3.1.3.5
   Water + UMP -> hydrogenphosphate + Uridine  (cytosol)
   Genes: g.2499.peg.3668 or g.2499.peg.2397

30. uridine kinase (ATP:Uridine), EC 2.7.1.48
   ATP + Uridine -> ADP + proton + UMP  (cytosol)
   Genes: g.2499.peg.1942

31. UMP kinase, EC 2.7.4.14, 2.7.4.22, 2.7.4.4
   ATP + UMP <-> ADP + UDP  (cytosol)
   Genes: 585054.5.peg.200

32. uridine kinase (GTP:Uridine), EC 2.7.1.48
   GTP + Uridine -> GDP + proton + UMP  (cytosol)
   Genes: g.2499.peg.1942

33. insosine kinase, EC 2.7.1.73
   ATP + Inosine -> ADP + proton + IMP  (cytosol)
   Genes: g.2499.peg.3744

34. Ap4A hydrolase, EC 3.6.1.41
   P(1),P(4)-bis(5'-adenosyl) tetraphosphate(4-) + Water -> 2 ADP + 2 proton  (cytosol)
   Genes: g.2499.peg.3046

35. Cytosine deaminase, EC 3.5.4.1
   cytosine + Water + proton -> Ammonium + uracil  (cytosol)
   Genes: g.2499.peg.3649 or g.2499.peg.1311

36. cytidylate kinase (CMP), EC 2.7.4.14, 2.7.4.25
   ATP + CMP <-> ADP + CDP  (cytosol)
   Genes: g.2499.peg.779

37. nucleoside-diphosphate kinase (ATP:CDP), EC 3.6.1.6
   ATP + CDP <-> ADP + CTP  (cytosol)
   Genes: g.2499.peg.3798

38. ribonucleoside-triphosphate reductase (CTP), EC 1.17.4.2
   CTP + Reduced thioredoxin -> dCTP + Water + Oxidized thioredoxin  (cytosol)
   Genes: g.2499.peg.3345

39. dCTP deaminase, EC 3.5.4.13
   dCTP + Water + proton -> dUTP + Ammonium  (cytosol)
   Genes: g.2499.peg.1024

40. dUTP diphosphatase, EC 3.6.1.-, 3.6.1.23, 3.6.1.9
   dUTP + Water -> dUMP + proton + Diphosphate  (cytosol)
   Genes: g.2499.peg.3543 or g.2499.peg.2026

41. 5'-nucleotidase (dUMP), EC 3.1.3.5
   dUMP + Water -> Deoxyuridine + hydrogenphosphate  (cytosol)
   Genes: g.2499.peg.3668 or g.2499.peg.2397 or g.2499.peg.2000

42. deoxyuridine kinase (ATP:Deoxyuridine), EC 2.7.1.21
   ATP + Deoxyuridine -> ADP + dUMP + proton  (cytosol)
   Genes: g.2499.peg.802

43. thymidylate synthase, EC 2.1.1.45
   dUMP + 5,10-Methylenetetrahydrofolate -> 7,8-Dihydrofolate + dTMP  (cytosol)
   Genes: g.2499.peg.1516

44. dTMP kinase, EC 1.4.3.3
   ATP + dTMP -> ADP + dTDP  (cytosol)
   Genes: g.2499.peg.258

45. nucleoside-diphosphate kinase (ATP:dTDP), EC 3.6.1.6
   ATP + dTDP <-> ADP + dTTP  (cytosol)
   Genes: g.2499.peg.3798

46. 5'-nucleotidase (dTMP), EC 3.1.3.5
   dTMP + Water -> hydrogenphosphate + Thymidine  (cytosol)
   Genes: g.2499.peg.2397 or g.2499.peg.3668

47. thymidine kinase (ATP:thymidine), EC 2.7.1.145, 2.7.1.21
   ATP + Thymidine -> ADP + dTMP + proton  (cytosol)
   Genes: g.2499.peg.802

48. Nucleoside-diphosphate kinase (ATP:dUDP), EC 2.7.4.6
   ATP + dUDP <-> ADP + dUTP  (cytosol)
   Genes: g.2499.peg.3798

49. nucleoside-diphosphate kinase (ATP:dCDP), EC 2.7.4.6
   ATP + dCDP <-> ADP + dCTP  (cytosol)
   Genes: g.2499.peg.3798

50. ribonucleoside-diphosphate reductase (CDP), EC 1.7.14.1
   CDP + Reduced thioredoxin -> dCDP + Water + Oxidized thioredoxin  (cytosol)
   Genes: g.2499.peg.4217 or (g.2499.peg.3366 and g.2499.peg.3062 and g.2499.peg.3474) or g.2499.peg.4192

51. cytidylate kinase (dCMP), EC 2.7.4.14
   ATP + dCMP <-> ADP + dCDP  (cytosol)
   Genes: g.2499.peg.779

52. deoxyguanylate kinase (dGMP:ATP), EC 1.14.99.25
   ATP + dGMP <-> ADP + dGDP  (cytosol)
   Genes: g.2499.peg.3787 or g.2499.peg.3787

53. Nucleoside-diphosphate kinase (ATP:dGDP), EC 2.7.4.6
   ATP + dGDP <-> ADP + dGTP  (cytosol)
   Genes: g.2499.peg.3798

54. nucleoside-diphosphate kinase (ATP:GDP), EC 3.4.13.3
   ATP + GDP <-> ADP + GTP  (cytosol)
   Genes: g.2499.peg.3798

55. nucleoside-diphosphate kinase (ATP:UDP), EC 3.6.1.6
   ATP + UDP <-> ADP + UTP  (cytosol)
   Genes: 585054.5.peg.626

56. ribonucleoside-triphosphate reductase (UTP), EC 1.17.4.2
   Reduced thioredoxin + UTP -> dUTP + Water + Oxidized thioredoxin  (cytosol)
   Genes: g.2499.peg.3345

57. nicotinate-nucleotide adenylyltransferase, EC 2.7.7.18
   ATP + proton + Nicotinate D-ribonucleotide -> Deamino-NAD+ + Diphosphate  (cytosol)
   Genes: 585054.5.peg.2384

58. 5'-nucleotidase (XMP), EC 3.1.3.5
   Water + Xanthosine 5'-phosphate -> hydrogenphosphate + xanthosine  (cytosol)
   Genes: g.2499.peg.2397 or g.2499.peg.3668

59. Xanthosine hydrolase, EC 3.2.2.8
   Water + xanthosine -> D-ribose + Xanthine  (cytosol)
   Genes: g.2499.peg.1309 or g.2499.peg.1764

60. 5'-nucleotidase (dCMP), EC 3.1.3.5
   dCMP + Water -> Deoxycytidine + hydrogenphosphate  (cytosol)
   Genes: g.2499.peg.3668 or g.2499.peg.2397

61. deoxycytidine deaminase, EC 3.5.4.14
   Deoxycytidine + Water + proton -> Deoxyuridine + Ammonium  (cytosol)
   Genes: g.2499.peg.1848 or g.2499.peg.3640

62. 5'-nucleotidase (CMP), EC 3.1.3.5
   CMP + Water -> Cytidine + hydrogenphosphate  (cytosol)
   Genes: g.2499.peg.2397 or g.2499.peg.3668

63. cytidine deaminase, EC 3.5.4.5
   Cytidine + Water + proton -> Ammonium + Uridine  (cytosol)
   Genes: g.2499.peg.1848 or g.2499.peg.3640

64. ATPcytidine 5-phosphotransferase, EC 2.7.1.213, 2.7.1.48
   ATP + Cytidine -> ADP + CMP + proton  (cytosol)
   Genes: g.2499.peg.1942

65. cytidine kinase (GTP), EC 2.7.1.48
   Cytidine + GTP -> CMP + GDP + proton  (cytosol)
   Genes: g.2499.peg.1942

66. 5'-nucleotidase (dAMP), EC 3.1.3.5
   dAMP(2-) + Water -> 2-deoxyadenosine + hydrogenphosphate  (cytosol)
   Genes: g.2499.peg.3668 or g.2499.peg.2397

67. Deoxyadenosine deaminase, EC 3.5.4.4
   2-deoxyadenosine + Water + proton -> Deoxyinosine + Ammonium  (cytosol)
   Genes: g.2499.peg.29

68. 5'-nucleotidase (AMP), EC 3.1.3.5
   AMP + Water -> Adenosine + hydrogenphosphate  (cytosol)
   Genes: g.2499.peg.2397 or g.2499.peg.3668

69. Adenosine deaminase, EC 3.5.4.4
   Adenosine + Water + proton -> Inosine + Ammonium  (cytosol)
   Genes: g.2499.peg.29

70. adenosine kinase, EC 4.6.1.1
   Adenosine + ATP -> ADP + AMP + proton  (cytosol)
   Genes: g.2499.peg.187

71. 5'-nucleotidase (dGMP), EC 3.1.3.5
   dGMP + Water -> Deoxyguanosine + hydrogenphosphate  (cytosol)
   Genes: g.2499.peg.3668 or g.2499.peg.2397

72. 3',5'-cyclic-nucleotide phosphodiesterase, EC 3.1.4.17
   3',5'-cyclic GMP(1-) + Water -> GMP + proton  (cytosol)
   Genes: g.2499.peg.2312

73. ribonucleoside-diphosphate reductase (ADP), EC 1.7.14.1
   ADP + Reduced thioredoxin -> dADP + Water + Oxidized thioredoxin  (cytosol)
   Genes: g.2499.peg.4217 or (g.2499.peg.3474 and g.2499.peg.3062 and g.2499.peg.3366) or g.2499.peg.4192

74. Nucleoside-diphosphate kinase (ATP:dADP), EC 2.7.4.6
   ATP + dADP <-> ADP + dATP  (cytosol)
   Genes: g.2499.peg.3798

75. ribonucleoside-diphosphate reductase (GDP), EC 1.7.14.1
   GDP + Reduced thioredoxin -> dGDP + Water + Oxidized thioredoxin  (cytosol)
   Genes: g.2499.peg.4217 or (g.2499.peg.3062 and g.2499.peg.3366 and g.2499.peg.3474) or g.2499.peg.4192

76. ribonucleoside-diphosphate reductase (UDP), EC 1.7.14.1
   Reduced thioredoxin + UDP -> dUDP + Water + Oxidized thioredoxin  (cytosol)
   Genes: g.2499.peg.4217 or (g.2499.peg.3062 and g.2499.peg.3366 and g.2499.peg.3474) or g.2499.peg.4192

77. ribonucleoside-triphosphate reductase (ATP), EC 1.17.4.2
   ATP + Reduced thioredoxin -> dATP + Water + Oxidized thioredoxin  (cytosol)
   Genes: g.2499.peg.3345

78. ribonucleoside-triphosphate reductase (GTP), EC 1.17.4.2
   GTP + Reduced thioredoxin -> dGTP + Water + Oxidized thioredoxin  (cytosol)
   Genes: g.2499.peg.3345

Genes: g.2499.peg.29, g.2499.peg.3016, 585054.5.peg.509, g.2499.peg.2143, g.2499.peg.2885, g.2499.peg.187, g.2499.peg.2753, g.2499.peg.1824, g.2499.peg.1937, g.2499.peg.3046, g.2499.peg.3649, g.2499.peg.1311, g.2499.peg.1848, g.2499.peg.3640, g.2499.peg.1942, g.2499.peg.779, g.2499.peg.1024, g.2499.peg.3787, g.2499.peg.258, g.2499.peg.802, g.2499.peg.3131, g.2499.peg.3543, g.2499.peg.2026, g.2499.peg.3744, g.2499.peg.719, g.2499.peg.1136, g.2499.peg.1419, g.2499.peg.1309, g.2499.peg.1764, g.2499.peg.3798, 585054.5.peg.626, 585054.5.peg.2384, g.2499.peg.3668, g.2499.peg.2397, g.2499.peg.2000, g.2499.peg.2312, g.2499.peg.4335, g.2499.peg.2711, g.2499.peg.4217, g.2499.peg.3474, g.2499.peg.3062, g.2499.peg.3366, g.2499.peg.4192, g.2499.peg.3345, g.2499.peg.3318, g.2499.peg.1516, 585054.5.peg.200, g.2499.peg.3600, Unknown

Subsystem: Nucleotide Salvage Pathway